L-arginine biosynthesis IV (archaebacteria) in Maribacter algarum (ex Zhang et al. 2020)
Subsystem of Maribacter_algarum (AuReMe/HoloInteract), a genome-scale metabolic model of Maribacter algarum (ex Zhang et al. 2020). It holds 3 reactions and 4 genes.

- L-aspartate + L-citrulline + ATP => H+ + L-arginino-succinate + diphosphate + AMP in the cytosol. argininosuccinate synthase, encoded by FEE95_RS08485.
- L-arginino-succinate <=> L-arginine + fumarate in the cytosol. argininosuccinate lyase, encoded by FEE95_RS08450.
- 2 ATP + L-glutamine + hydrogencarbonate + H2O => L-glutamate + carbamoyl phosphate + 2 ADP + phosphate + 2 H+ in the cytosol. glutamine-hydrolyzing carbamoyl-phosphate synthase small subunit, encoded by (FEE95_RS17480) or (FEE95_RS01335).